Mismatch repair - Rickettsia massiliae AZT80
KEGG pathway rmi03430
Organism: Rickettsia massiliae AZT80 (Prokaryotes > Bacteria > Alphaproteobacteria > Rickettsia)
Genes are placed on KEGG's reference pathway by orthology. The organism may not use every step.
Class: Genetic Information Processing > Replication and repair

Genes
RMB_06080: DNA mismatch repair protein MutS [K03555]
mutL (RMB_07105): DNA mismatch repair protein [K03572]
RMB_04905: DNA helicase II [K03657; EC 5.6.2.4]
xseA (RMB_02815): exodeoxyribonuclease VII large subunit [K03601; EC 3.1.11.6]
RMB_05670: exodeoxyribonuclease VII small subunit [K03602; EC 3.1.11.6]
RMB_04505: single-stranded-DNA-specific exonuclease RecJ [K07462; EC 3.1.-.-]
RMB_06930: single-stranded DNA-binding protein [K03111]
dnaE (RMB_01870): DNA polymerase III subunit alpha [K02337; EC 2.7.7.7]
RMB_05115: DNA polymerase III subunit beta [K02338; EC 2.7.7.7]
holA (RMB_01370): DNA polymerase III subunit delta [K02340; EC 2.7.7.7]
RMB_01210: DNA polymerase III subunit delta' [K02341; EC 2.7.7.7]
RMB_02325: DNA polymerase III subunit epsilon [K02342; EC 2.7.7.7]
RMB_07185: DNA polymerase III subunit chi [K02339; EC 2.7.7.7]
ligA (RMB_02430): NAD-dependent DNA ligase LigA [K01972; EC 6.5.1.2]
